Cell wall biosynthesis in Salmonella enterica subsp enterica serovar Enteritidis str CDC 2010K 1566
Subsystem of AGORA2 Salmonella enterica subsp enterica serovar Enteritidis str CDC 2010K 1566, a genome-scale metabolic model of Salmonella enterica subsp enterica serovar Enteritidis str CDC 2010K 1566, version 2.01. It holds 35 reactions and 23 genes.

1. Ethanolamine ammonia-lyase (ETHAAL), EC 4.3.1.7
   Ethanolamine → Acetaldehyde + Ammonium  (cytosol)
   Genes: SEEE1566_RS37495 or SEEE1566_RS37490

2. glucosamine-1-phosphate N-acetyltransferase (G1PACT), EC 2.3.1.157
   Acetyl-CoA + D-Glucosamine 1-phosphate → N-Acetyl-D-glucosamine 1-phosphate + CoA + H+  (cytosol)
   Genes: 882875.3.82_5_4.peg

3. glutamine synthetase (uaaAgld) (GLNSP1), EC 6.3.1.2
   ATP + Ammonium + Undecaprenyl-diphospho-N-acetylmuramoyl-(N-acetylglucosamine)-L-alanyl-D-glutamyl-L-lysyl-D-alanyl-D-alanine → ADP + H+ + phosphate + Undecaprenyl-diphospho-N-acetylmuramoyl-(N-acetylglucosamine)-L-alanyl-D-glutaminyl-L-lysyl-D-alanyl-D-alanine  (cytosol)
   Genes: SEEE1566_RS25825

4. Hexadecanoyl(palmitoyl)-glycerol-3-phosphate O-acyltransferase (HDG3PACT)
   Glycerol 3-phosphate + fa6coa,Iso-C16:0 CoA Isohexadecanoyl-CoA ⇌ 1-hexadecanoyl-sn-glycerol 3-phosphate + CoA  (cytosol)
   Genes: SEEE1566_RS32135 or (SEEE1566_RS44235 and SEEE1566_RS41515)

5. phosphoglucosamine mutase (PGAMT), EC 5.4.2.10
   D-Glucosamine 1-phosphate ⇌ D-Glucosamine 6-phosphate  (cytosol)
   Genes: 882875.3.226_3.peg

6. Stearoyl-glycerol-3-phosphate O-acyltransferase (SGAT)
   Glycerol 3-phosphate + Stearoyl-CoA (n-C18:0CoA) → 1-octadecanoyl-sn-glycerol 3-phosphate + CoA  (cytosol)
   Genes: SEEE1566_RS32135 or (SEEE1566_RS41515 and SEEE1566_RS44235)

7. Tetradecanoyl-CoA(myristoyl)-glycerol-3-phosphate O-acyltransferase (TDG3PACT)
   Glycerol 3-phosphate + Tetradecanoyl-CoA (n-C14:0CoA) ⇌ 1-tetradecanoyl-sn-glycerol 3-phosphate + CoA  (cytosol)
   Genes: SEEE1566_RS32135 or (SEEE1566_RS44235 and SEEE1566_RS41515)

8. dTDP-4-amino-4,6-dideoxy-D-glucose transaminase (TDPAGTA), EC 2.6.1.59
   dTDP-4-dehydro-6-deoxy-alpha-D-glucose(2-) + L-glutamate → 2-Oxoglutarate + dTDP-4-amino-4,6-dideoxy-D-galactose  (cytosol)
   Genes: SEEE1566_RS24015

9. dTDP-4-amino-4,6-dideoxy-D-glucose acetyltransferase (TDPADGAT), EC 2.3.1.210
   Acetyl-CoA + dTDP-4-amino-4,6-dideoxy-D-galactose → CoA + dTDP-4-acetamido-4,6-dideoxy-D-galactose + H+  (cytosol)
   Genes: SEEE1566_RS24010

10. DTDP-4-Dehydrorhamnose 3, 5-Epimerase (TDPDRE), EC 5.1.3.13
   dTDP-4-dehydro-6-deoxy-alpha-D-glucose(2-) → dTDP-4-dehydro-6-deoxy-L-mannose(2-)  (cytosol)
   Genes: SEEE1566_RS45175

11. myristoyl-lipoteichoic acid synthesis (n=24), linked, N-acetylglucosamine substituted (TECA5S140), EC 2.7.8.-
   Myristoyllipoteichoic acid (n=24), linked, unsubstituted + 24 UDP-N-acetyl-alpha-D-glucosamine(2-) ⇌ 24 H+ + Myristoyllipoteichoic acid (n=24), linked, N-acetyl-D-glucosamine + 24 UDP  (cytosol)
   Genes: SEEE1566_RS23980

12. palmitoyl-lipoteichoic acid synthesis (n=24), linked, N-acetylglucosamine substituted (TECA5S160), EC 2.7.8.-
   Palmitoyllipoteichoic acid (n=24), linked, unsubstituted + 24 UDP-N-acetyl-alpha-D-glucosamine(2-) ⇌ 24 H+ + Palmitoyllipoteichoic acid (n=24), linked, N-acetyl-D-glucosamine + 24 UDP  (cytosol)
   Genes: SEEE1566_RS23980

13. stearoyl-lipoteichoic acid synthesis (n=24), linked, N-acetylglucosamine substituted (TECA5S180), EC 2.7.8.-
   Stearoyllipoteichoic acid (n=24), linked, unsubstituted + 24 UDP-N-acetyl-alpha-D-glucosamine(2-) ⇌ 24 H+ + Stearoyllipoteichoic acid (n=24), linked, N-acetyl-D-glucosamine + 24 UDP  (cytosol)
   Genes: SEEE1566_RS23980

14. anteisopentadecanoyl-lipoteichoic acid synthesis (n=24), linked, N-acetylglucosamine substituted (TECA5SAI15), EC 2.7.8.-
   Anteisopentadecanoyllipoteichoic acid (n=24), linked, unsubstituted + 24 UDP-N-acetyl-alpha-D-glucosamine(2-) ⇌ Anteisopentadecanoyllipoteichoic acid (n=24), linked, N-acetyl-D-glucosamine + 24 H+ + 24 UDP  (cytosol)
   Genes: SEEE1566_RS23980

15. anteisoheptadecanoyl-lipoteichoic acid synthesis (n=24), linked, N-acetylglucosamine substituted (TECA5SAI17), EC 2.7.8.-
   Anteisoheptadecanoyllipoteichoic acid (n=24), linked, unsubstituted + 24 UDP-N-acetyl-alpha-D-glucosamine(2-) ⇌ Anteisoheptadecanoyllipoteichoic acid (n=24), linked, N-acetyl-D-glucosamine + 24 H+ + 24 UDP  (cytosol)
   Genes: SEEE1566_RS23980

16. isotetradecanoyl-lipoteichoic acid synthesis (n=24), linked, N-acetylglucosamine substituted (TECA5SI14), EC 2.7.8.-
   Isotetradecanoyllipoteichoic acid (n=24), linked, unsubstituted + 24 UDP-N-acetyl-alpha-D-glucosamine(2-) ⇌ 24 H+ + Isotetradecanoyllipoteichoic acid (n=24), linked, N-acetyl-D-glucosamine + 24 UDP  (cytosol)
   Genes: SEEE1566_RS23980

17. isopentadecanoyl-lipoteichoic acid synthesis (n=24), linked, N-acetylglucosamine substituted (TECA5SI15), EC 2.7.8.-
   Isopentadecanoyllipoteichoic acid (n=24), linked, unsubstituted + 24 UDP-N-acetyl-alpha-D-glucosamine(2-) ⇌ 24 H+ + Isopentadecanoyllipoteichoic acid (n=24), linked, N-acetyl-D-glucosamine + 24 UDP  (cytosol)
   Genes: SEEE1566_RS23980

18. isohexadecanoyl-lipoteichoic acid synthesis (n=24), linked, N-acetylglucosamine substituted (TECA5SI16), EC 2.7.8.-
   Isohexadecanoyllipoteichoic acid (n=24), linked, unsubstituted + 24 UDP-N-acetyl-alpha-D-glucosamine(2-) ⇌ 24 H+ + Isohexadecanoyllipoteichoic acid (n=24), linked, N-acetyl-D-glucosamine + 24 UDP  (cytosol)
   Genes: SEEE1566_RS23980

19. isoheptadecanoyl-lipoteichoic acid synthesis (n=24), linked, N-acetylglucosamine substituted (TECA5SI17), EC 2.7.8.-
   Isoheptadecanoyllipoteichoic acid (n=24), linked, unsubstituted + 24 UDP-N-acetyl-alpha-D-glucosamine(2-) ⇌ 24 H+ + Isoheptadecanoyllipoteichoic acid (n=24), linked, N-acetyl-D-glucosamine + 24 UDP  (cytosol)
   Genes: SEEE1566_RS23980

20. UDP-N-acetylenolpyruvoylglucosamine reductase (UAPGR), EC 1.1.1.158
   H+ + NADPH + UDP-N-acetyl-3-O-(1-carboxyvinyl)-D-glucosamine → NADP+ + UDP-N-acetylmuramate  (cytosol)
   Genes: SEEE1566_RS42080

21. UDP-N-acetylmuramoyl-L-alanine synthetase (UAMAS), EC 6.3.2.8
   L-alanine + ATP + UDP-N-acetylmuramate → ADP + H+ + phosphate + UDP-N-acetylmuramoyl-L-alanine  (cytosol)
   Genes: SEEE1566_RS38135

22. UDP-N-acetylmuramoyl-L-alanyl-D-glutamate synthetase (UAMAGS), EC 6.3.2.9
   ATP + D-Glutamate + UDP-N-acetylmuramoyl-L-alanine → ADP + H+ + phosphate + UDP-N-acetylmuramoyl-L-alanyl-D-glutamate  (cytosol)
   Genes: SEEE1566_RS38120

23. UDP-N-acetylmuramoyl-L-alanyl-D-glutamyl-meso-2,6-diaminopimelate synthetase (UAAGDS), EC 6.3.2.13
   meso-2,6-Diaminoheptanedioate + ATP + UDP-N-acetylmuramoyl-L-alanyl-D-glutamate → ADP + H+ + phosphate + UDP-N-acetylmuramoyl-L-alanyl-D-gamma-glutamyl-meso-2,6-diaminopimelate  (cytosol)
   Genes: SEEE1566_RS38105

24. UDP-N-acetylmuramoyl-L-alanyl-D-glutamyl-meso-2,6-diaminopimeloyl-D-alanyl-D-alanine synthetase (UGMDDS), EC 6.3.2.15
   D-Alanyl-D-alanine + ATP + UDP-N-acetylmuramoyl-L-alanyl-D-gamma-glutamyl-meso-2,6-diaminopimelate → ADP + H+ + phosphate + UDP-N-acetylmuramoyl-L-alanyl-D-glutamyl-meso-2,6-diaminopimeloyl-D-alanyl-D-alanine  (cytosol)

25. phospho-N-acetylmuramoyl-pentapeptide-transferase (meso-2,6-diaminopimelate) (PAPPT3), EC 2.7.8.13
   Undecaprenyl phosphate + UDP-N-acetylmuramoyl-L-alanyl-D-glutamyl-meso-2,6-diaminopimeloyl-D-alanyl-D-alanine → Undecaprenyl-diphospho-N-acetylmuramoyl-L-alanyl-D-glutamyl-meso-2,6-diaminopimeloyl-D-alanyl-D-alanine + UMP  (cytosol)
   Genes: SEEE1566_RS38115

26. UDP-N-acetylglucosamine-N-acetylmuramyl-(pentapeptide)pyrophosphoryl-undecaprenol N-acetylglucosamine transferase (UAGPT3), EC 2.4.1.227
   UDP-N-acetyl-alpha-D-glucosamine(2-) + Undecaprenyl-diphospho-N-acetylmuramoyl-L-alanyl-D-glutamyl-meso-2,6-diaminopimeloyl-D-alanyl-D-alanine → H+ + Undecaprenyl-diphospho-N-acetylmuramoyl-(N-acetylglucosamine)-L-ala-D-glu-meso-2,6-diaminopimeloyl-D-ala-D-ala + UDP  (cytosol)
   Genes: SEEE1566_RS38130

27. glutamine synthetase (uaagmda) (GLNSP3), EC 6.3.1.2
   ATP + Ammonium + Undecaprenyl-diphospho-N-acetylmuramoyl-(N-acetylglucosamine)-L-ala-D-glu-meso-2,6-diaminopimeloyl-D-ala-D-ala → ADP + H+ + phosphate + Undecaprenyl-diphospho-N-acetylmuramoyl-(N-acetylglucosamine)-L-alanyl-D-glutaminyl-meso-2,6-diaminopimeloyl-D-alanyl-D-alanine  (cytosol)
   Genes: SEEE1566_RS25825

28. Peptidoglycan subunit synthesis (PEPGLY)
   Peptidoglycan polymer (n-1 subunits) + H+ + Undecaprenyl-diphospho-N-acetylmuramoyl-(N-acetylglucosamine)-L-ala-D-glu-meso-2,6-diaminopimeloyl-D-ala-D-ala → Peptidoglycan polymer (n subunits) + CO2 + Undecaprenyl diphosphate  (cytosol)
   Genes: SEEE1566_RS28770 or SEEE1566_RS38455

29. undecaprenyl-diphosphatase (UDCPDP), EC 3.6.1.27
   H2O + Undecaprenyl diphosphate → H+ + phosphate + Undecaprenyl phosphate  (cytosol)
   Genes: SEEE1566_RS41505

30. UDP-N-acetylglucosamine:undecaprenylphosphate N-acetylglucosamine -1-phosphate transferase (ACGAMT), EC 2.7.8.33
   UDP-N-acetyl-alpha-D-glucosamine(2-) + Undecaprenyl phosphate → UMP + Undecaprenyl diphospho N-acetyl-glucosamine  (cytosol)
   Genes: SEEE1566_RS23980

31. phospho-N-acetylmuramoyl-pentapeptide-transferase (gamma-glutamate) (PAPPT2), EC 2.7.8.13
   UDP-N-acetylmuramoyl-L-alanyl-gamma-D-glutamyl-L-lysyl-D-alanyl-D-alanine + Undecaprenyl phosphate → Undecaprenyl-diphospho-N-acetylmuramoyl-L-alanyl-gamma-D-glutamyl-L-lysyl-D-alanyl-D-alanine + UMP  (cytosol)
   Genes: SEEE1566_RS38115

32. UDP-N-acetylglucosamine-N-acetylmuramyl-(pentapeptide)pyrophosphoryl-undecaprenol N-acetylglucosamine transferase (UAGPT2), EC 2.4.1.227
   Undecaprenyl-diphospho-N-acetylmuramoyl-L-alanyl-gamma-D-glutamyl-L-lysyl-D-alanyl-D-alanine + UDP-N-acetyl-alpha-D-glucosamine(2-) → H+ + Undecaprenyl-diphospho-N-acetylmuramoyl-(N-acetylglucosamine)-L-alanyl-gamma-D-glutamyl-L-lysyl-D-alanyl-D-alanine + UDP  (cytosol)
   Genes: SEEE1566_RS38130

33. glutamine synthetase (uaaGgla) (GLNSP2), EC 6.3.1.2
   ATP + Ammonium + Undecaprenyl-diphospho-N-acetylmuramoyl-(N-acetylglucosamine)-L-alanyl-gamma-D-glutamyl-L-lysyl-D-alanyl-D-alanine → ADP + H+ + phosphate + Undecaprenyl-diphospho-N-acetylmuramoyl-(N-acetylglucosamine)-L-alanyl-D-isoglutaminyl-L-lysyl-D-alanyl-D-alanine  (cytosol)
   Genes: SEEE1566_RS25825

34. Undecaprenyl diphosphate synthase (UDCPDPS), EC 2.5.1.31
   Farnesyl diphosphate + 8 Isopentenyl diphosphate → 8 Diphosphate + Undecaprenyl diphosphate  (cytosol)
   Genes: SEEE1566_RS38615

35. URFGTT, EC 2.1.1.-
   2-Octaprenyl-6-methoxy-1,4-benzoquinone + S-Adenosyl-L-methionine → 2-Octaprenyl-3-methyl-6-methoxy-1,4-benzoquinone + S-Adenosyl-L-homocysteine + H+  (cytosol)
   Genes: 882875.3.146_13.peg